Phenylalanine, tyrosine and tryptophan biosynthesis in Acetobacter pasteurianus IFO 3283-01
Subsystem of KBase model GCF_000010825.1, a genome-scale metabolic model of Acetobacter pasteurianus IFO 3283-01. It holds 19 reactions and 16 genes.
The model file names no subsystems; reactions are grouped by the subsystem or pathway that their identifiers have in BiGG, VMH, KEGG or MetaCyc, so a group may be only a fragment of its pathway.

1. Shikimate:NADP+ 3-oxidoreductase, EC 1.1.1.25, 1.1.1.282
   NADP + Shikimate <-> NADPH + H+ + 3-Dehydroshikimate  (cytosol)
   Genes: APA01_RS04400
   KEGG R02413

2. Phosphoenolpyruvate:D-erythrose-4-phosphate C-(1-carboxyvinyl)transferase (phosphate hydrolysing, 2-carboxy-2-oxoethyl-forming), EC 2.5.1.54, 4.1.2.15
   H2O + Phosphoenolpyruvate + D-Erythrose4-phosphate -> Phosphate + DAHP  (cytosol)
   Genes: APA01_RS09730
   KEGG R01826

3. 2-Dehydro-3-deoxy-D-arabino-heptonate 7-phosphate phosphate-lyase (cyclyzing), EC 4.2.3.4
   DAHP -> Phosphate + 5-Dehydroquinate  (cytosol)
   Genes: APA01_RS03970
   KEGG R03083

4. 3-Dehydroquinate hydro-lyase, EC 4.2.1.10
   5-Dehydroquinate -> H2O + 3-Dehydroshikimate  (cytosol)
   Genes: APA01_RS12795
   KEGG R03084

5. Quinate:pyrroloquinoline-quinone 3-oxidoreductase, EC 1.1.5.8, 1.1.99.25
   Pyrroloquinoline-quinone + Quinate -> 5-Dehydroquinate + PQQH2  (cytosol)
   Genes: APA01_RS10950
   KEGG R01873

6. ATP:shikimate 3-phosphotransferase, EC 2.7.1.71
   ATP + Shikimate -> ADP + H+ + 3-phosphoshikimate  (cytosol)
   KEGG R02412

7. Phosphoenolpyruvate:3-phosphoshikimate 5-O-(1-carboxyvinyl)-transferase, EC 2.5.1.19
   Phosphoenolpyruvate + 3-phosphoshikimate <-> Phosphate + 5-O--1-Carboxyvinyl-3-phosphoshikimate  (cytosol)
   Genes: APA01_RS00290
   KEGG R03460

8. 5-O-(1-Carboxyvinyl)-3-phosphoshikimate phosphate-lyase (chorismate-forming), EC 4.2.3.5
   5-O--1-Carboxyvinyl-3-phosphoshikimate -> Phosphate + Chorismate  (cytosol)
   Genes: APA01_RS05825
   KEGG R01714

9. Chorismate pyruvate-lyase (amino-accepting), EC 4.1.3.27
   L-Glutamine + Chorismate -> Pyruvate + L-Glutamate + H+ + Anthranilate  (cytosol)
   Genes: APA01_RS06180 and APA01_RS06175
   KEGG R00986

10. N-(5-Phospho-D-ribosyl)anthranilate:pyrophosphate phosphoribosyl-transferase, EC 2.4.2.18
   Anthranilate + PRPP -> PPi + H+ + N-5-phosphoribosyl-anthranilate  (cytosol)
   Genes: APA01_RS06170
   KEGG R01073

11. N-(5-Phospho-beta-D-ribosyl)anthranilate ketol-isomerase, EC 5.3.1.24
   N-5-phosphoribosyl-anthranilate <-> 1-(2-carboxyphenylamino)-1-deoxyribulose 5-phosphate  (cytosol)
   Genes: APA01_RS11035
   KEGG R03509

12. 1-(2-Carboxyphenylamino)-1-deoxy-D-ribulose-5-phosphate carboxy-lyase(cyclizing), EC 4.1.1.48
   H+ + 1-(2-carboxyphenylamino)-1-deoxyribulose 5-phosphate -> H2O + CO2 + Indoleglycerol phosphate  (cytosol)
   Genes: APA01_RS06165
   KEGG R03508

13. (1S,2R)-1-C-(indol-3-yl)glycerol 3-phosphate D-glyceraldehyde-3-phosphate-lyase, EC 4.1.2.8, 4.2.1.20
   Indoleglycerol phosphate <-> Glyceraldehyde3-phosphate + indol  (cytosol)
   Genes: APA01_RS01570 and APA01_RS01575
   KEGG R02340

14. L-serine hydro-lyase (adding indole; L-tryptophan-forming), EC 4.2.1.122, 4.2.1.20
   L-Serine + indol -> H2O + L-Tryptophan  (cytosol)
   Genes: APA01_RS01570 and APA01_RS01575
   KEGG R00674

15. chorismate pyruvate-lyase (amino-accepting; anthranilate-forming), EC 4.1.3.27
   NH3 + Chorismate -> H2O + Pyruvate + H+ + Anthranilate  (cytosol)
   Genes: APA01_RS06180 and APA01_RS06175
   KEGG R00985

16. Chorismate pyruvatemutase, EC 5.4.99.5
   Chorismate -> Prephenate  (cytosol)
   KEGG R01715

17. Prephenate:NAD+ oxidoreductase(decarboxylating), EC 1.3.1.12
   NAD + Prephenate -> NADH + CO2 + p-hydroxyphenylpyruvate  (cytosol)
   Genes: APA01_RS01015
   KEGG R01728

18. Prephenate:NADP+ oxidoreductase(decarboxylating), EC 1.3.1.13
   NADP + Prephenate -> NADPH + CO2 + p-hydroxyphenylpyruvate  (cytosol)
   Genes: APA01_RS01015
   KEGG R01730

19. prephenate hydro-lyase (decarboxylating; phenylpyruvate-forming), EC 4.2.1.51, 4.2.1.91
   H+ + Prephenate -> H2O + CO2 + Phenylpyruvate  (cytosol)
   Genes: APA01_RS06000
   KEGG R01373

Genes: APA01_RS01570, APA01_RS01575, APA01_RS01015, APA01_RS03970, APA01_RS06180, APA01_RS06175, APA01_RS04400, APA01_RS06000, APA01_RS05825, APA01_RS11035, APA01_RS06170, APA01_RS00290, APA01_RS12795, APA01_RS09730, APA01_RS10950, APA01_RS06165